Aminobenzoate degradation in Desulfitobacterium dichloroeliminans (strain LMG P-21439 / DCA1)
Subsystem of Path2Models BMID000000142243, a genome-scale metabolic model of Desulfitobacterium dichloroeliminans (strain LMG P-21439 / DCA1). It holds 1 reaction and 1 gene.
The model assigns no subsystems; reactions are grouped by the KEGG pathway of their KEGG reaction, so a group may be only a fragment of its pathway. Arrows are two-way because the pipeline did not curate directions.

1. (S)-3-Hydroxybutanoyl-CoA hydro-lyase, EC 4.2.1.-, 4.2.1.116, 4.2.1.17, 4.2.1.55
   H2O + crotonoyl-CoA(4-) <=> (S)-3-hydroxybutanoyl-CoA(4-)  (intracellular)
   Genes: Desdi_1974
   KEGG R03026